AGORA2 Aeromonas hydrophila SNUFPC A8: Fluorobenzoate degradation
Organism: Aeromonas hydrophila SNUFPC A8
3 reactions and 1 gene.

1. 3-fluorocyclohexadiene-cis,cis-1,2-diol-1-carboxylate:NAD+oxidoreductase (decarboxylating) (3FCHDCOR)
   3-Fluorocyclohexadiene-cis,cis-1,2-diol-1-carboxylate + NAD+ => 3-Fluorocatechol + CO2 + NADH  (cytosol)
   Genes: WP_017408199.1

2. 4-fluorocyclohexadiene-cis,cis-1,2-diol-1-carboxylate:NAD+oxidoreductase (decarboxylating) (4FCHDCOR)
   4-Fluorocyclohexadiene-cis,cis-1,2-diol-1-carboxylate + NAD+ <=> 4-Fluorocatechol + CO2 + NADH  (cytosol)
   Genes: WP_017408199.1

3. 5-Fluorocyclohexadiene-cis,cis-1,2-diol-1-carboxylate:NAD+oxidoreductase (decarboxylating) (5FCHDCOR)
   5-Fluorocyclohexadiene-cis,cis-1,2-diol-1-carboxylate + NAD+ <=> 4-Fluorocatechol + CO2 + NADH  (cytosol)
   Genes: WP_017408199.1